Organism: Homo sapiens

## Associated metabolites
PA(18:1(11Z)/20:4(5Z,8Z,11Z,13E)+=O(15)); PA(18:1(11Z)/20:4(5Z,8Z,11Z,13E)-OH(15S)); PA(18:1(11Z)/20:4(5Z,8Z,11Z,14Z)); PA(18:1(11Z)/20:4(5Z,8Z,11Z,14Z)-OH(16R)); PA(18:1(11Z)/20:4(5Z,8Z,11Z,14Z)-OH(17)); PA(18:1(11Z)/20:4(5Z,8Z,11Z,14Z)-OH(18R)); PA(18:1(11Z)/20:4(5Z,8Z,11Z,14Z)-OH(19S)); PA(18:1(11Z)/20:4(5Z,8Z,11Z,14Z)-OH(20)); PA(18:1(11Z)/20:4(6E,8Z,11Z,13E)-2OH(5S,15S)); PA(18:1(11Z)/20:4(6E,8Z,11Z,14Z)+=O(5)); PA(18:1(11Z)/20:4(6E,8Z,11Z,14Z)-OH(5S)); PA(18:1(11Z)/20:4(6Z,8E,10E,14Z)-2OH(5S,12R)); PA(18:1(11Z)/20:4(7E,9E,11Z,13E)-3OH(5S,6R,15S)); PA(18:1(11Z)/20:4(8Z,11Z,14Z,17Z)); PA(18:1(11Z)/20:4(8Z,11Z,14Z,17Z)-2OH(5S,6R)); PA(18:1(11Z)/20:5(5Z,8Z,10E,14Z,17Z)-OH(12)); PA(18:1(11Z)/20:5(5Z,8Z,11Z,14Z,16E)-OH(18)); PA(18:1(11Z)/20:5(5Z,8Z,11Z,14Z,16E)-OH(18R)); PA(18:1(11Z)/20:5(5Z,8Z,11Z,14Z,17Z)); PA(18:1(11Z)/20:5(6E,8Z,11Z,14Z,17Z)-OH(5)); PA(18:1(11Z)/20:5(7Z,9Z,11E,13E,17Z)-3OH(5,6,15)); PA(18:1(11Z)/22:0); PA(18:1(11Z)/22:1(13Z)); PA(18:1(11Z)/22:2(13Z,16Z)); PA(18:1(11Z)/22:4(7Z,10Z,13Z,16Z)); PA(18:1(11Z)/22:5(4Z,7Z,10Z,13Z,16Z)); PA(18:1(11Z)/22:5(4Z,7Z,10Z,13Z,19Z)-O(16,17)); PA(18:1(11Z)/22:5(7Z,10Z,13Z,16Z,19Z)); PA(18:1(11Z)/22:6(4Z,7Z,10Z,12E,16Z,19Z)-OH(14)); PA(18:1(11Z)/22:6(4Z,7Z,10Z,13E,15E,19Z)-OH(17)); PA(18:1(11Z)/22:6(4Z,7Z,10Z,13Z,16Z,19Z)); PA(18:1(11Z)/22:6(4Z,7Z,11E,13Z,15E,19Z)-2OH(10S,17)); PA(18:1(11Z)/22:6(4Z,8Z,10Z,13Z,16Z,19Z)-OH(7)); PA(18:1(11Z)/22:6(5Z,7Z,10Z,13Z,16Z,19Z)-OH(4)); PA(18:1(11Z)/22:6(5Z,8E,10Z,13Z,15E,19Z)-2OH(7S, 17S)); PA(18:1(11Z)/24:0); PA(18:1(11Z)/24:1(15Z)); PA(18:1(11Z)/5-iso PGF2VI); PA(18:1(11Z)/6 keto-PGF1alpha); PA(18:1(11Z)/LTE4); PA(18:1(11Z)/PGD1); PA(18:1(11Z)/PGD2); PA(18:1(11Z)/PGE1); PA(18:1(11Z)/PGE2); PA(18:1(11Z)/PGF1alpha); PA(18:1(11Z)/PGF2alpha); PA(18:1(11Z)/PGJ2); PA(18:1(11Z)/TXB2); PA(18:1(12Z)-2OH(9,10)/10:0); PA(18:1(12Z)-2OH(9,10)/12:0); PA(18:1(12Z)-2OH(9,10)/13:0); PA(18:1(12Z)-2OH(9,10)/14:0); PA(18:1(12Z)-2OH(9,10)/14:1(9Z)); PA(18:1(12Z)-2OH(9,10)/15:0); PA(18:1(12Z)-2OH(9,10)/16:0); PA(18:1(12Z)-2OH(9,10)/16:1(9Z)); PA(18:1(12Z)-2OH(9,10)/17:0); PA(18:1(12Z)-2OH(9,10)/18:0); PA(18:1(12Z)-2OH(9,10)/18:1(11Z)); PA(18:1(12Z)-2OH(9,10)/18:1(9Z)); PA(18:1(12Z)-2OH(9,10)/18:2(9Z,11Z)); PA(18:1(12Z)-2OH(9,10)/18:2(9Z,12Z)); PA(18:1(12Z)-2OH(9,10)/18:3(6Z,9Z,12Z)); PA(18:1(12Z)-2OH(9,10)/18:3(9Z,12Z,15Z)); PA(18:1(12Z)-2OH(9,10)/18:4(6Z,9Z,12Z,15Z)); PA(18:1(12Z)-2OH(9,10)/19:0); PA(18:1(12Z)-2OH(9,10)/19:2(10Z,13Z)); PA(18:1(12Z)-2OH(9,10)/20:0); PA(18:1(12Z)-2OH(9,10)/20:1(11Z)); PA(18:1(12Z)-2OH(9,10)/20:2(11Z,14Z)); PA(18:1(12Z)-2OH(9,10)/20:3(5Z,8Z,11Z)); PA(18:1(12Z)-2OH(9,10)/20:3(8Z,11Z,14Z)); PA(18:1(12Z)-2OH(9,10)/20:4(5Z,8Z,11Z,14Z)); PA(18:1(12Z)-2OH(9,10)/20:4(8Z,11Z,14Z,17Z)); PA(18:1(12Z)-2OH(9,10)/20:5(5Z,8Z,11Z,14Z,17Z)); PA(18:1(12Z)-2OH(9,10)/21:0); PA(18:1(12Z)-2OH(9,10)/22:0); PA(18:1(12Z)-2OH(9,10)/22:1(13Z)); PA(18:1(12Z)-2OH(9,10)/22:2(13Z,16Z)); PA(18:1(12Z)-2OH(9,10)/22:4(7Z,10Z,13Z,16Z)); PA(18:1(12Z)-2OH(9,10)/22:5(4Z,7Z,10Z,13Z,16Z)); PA(18:1(12Z)-2OH(9,10)/22:5(7Z,10Z,13Z,16Z,19Z)); PA(18:1(12Z)-2OH(9,10)/22:6(4Z,7Z,10Z,13Z,16Z,19Z)); PA(18:1(12Z)-2OH(9,10)/24:0); PA(18:1(12Z)-2OH(9,10)/24:1(15Z)); PA(18:1(12Z)-2OH(9,10)/2:0); PA(18:1(12Z)-2OH(9,10)/8:0); PA(18:1(12Z)-2OH(9,10)/a-13:0); PA(18:1(12Z)-2OH(9,10)/a-15:0); PA(18:1(12Z)-2OH(9,10)/a-17:0); PA(18:1(12Z)-2OH(9,10)/a-21:0); PA(18:1(12Z)-2OH(9,10)/a-25:0); PA(18:1(12Z)-2OH(9,10)/i-12:0); PA(18:1(12Z)-2OH(9,10)/i-13:0); PA(18:1(12Z)-2OH(9,10)/i-14:0); PA(18:1(12Z)-2OH(9,10)/i-15:0); PA(18:1(12Z)-2OH(9,10)/i-16:0); PA(18:1(12Z)-2OH(9,10)/i-17:0); PA(18:1(12Z)-2OH(9,10)/i-18:0); PA(18:1(12Z)-2OH(9,10)/i-19:0); PA(18:1(12Z)-2OH(9,10)/i-20:0); PA(18:1(12Z)-2OH(9,10)/i-21:0); PA(18:1(12Z)-2OH(9,10)/i-22:0); PA(18:1(12Z)-2OH(9,10)/i-24:0); PA(18:1(12Z)-2OH(9,10)/P-16:0); PA(18:1(12Z)-O(9S,10R)/10:0); PA(18:1(12Z)-O(9S,10R)/12:0); PA(18:1(12Z)-O(9S,10R)/13:0); PA(18:1(12Z)-O(9S,10R)/14:0); PA(18:1(12Z)-O(9S,10R)/14:1(9Z)); PA(18:1(12Z)-O(9S,10R)/15:0); PA(18:1(12Z)-O(9S,10R)/16:0); PA(18:1(12Z)-O(9S,10R)/16:1(9Z)); PA(18:1(12Z)-O(9S,10R)/17:0); PA(18:1(12Z)-O(9S,10R)/18:0); PA(18:1(12Z)-O(9S,10R)/18:1(11Z)); PA(18:1(12Z)-O(9S,10R)/18:1(9Z)); PA(18:1(12Z)-O(9S,10R)/18:2(9Z,11Z)); PA(18:1(12Z)-O(9S,10R)/18:2(9Z,12Z)); PA(18:1(12Z)-O(9S,10R)/18:3(6Z,9Z,12Z)); PA(18:1(12Z)-O(9S,10R)/18:3(9Z,12Z,15Z)); PA(18:1(12Z)-O(9S,10R)/18:4(6Z,9Z,12Z,15Z)); PA(18:1(12Z)-O(9S,10R)/19:0); PA(18:1(12Z)-O(9S,10R)/19:2(10Z,13Z)); PA(18:1(12Z)-O(9S,10R)/20:0); PA(18:1(12Z)-O(9S,10R)/20:1(11Z)); PA(18:1(12Z)-O(9S,10R)/20:2(11Z,14Z)); PA(18:1(12Z)-O(9S,10R)/20:3(5Z,8Z,11Z)); PA(18:1(12Z)-O(9S,10R)/20:3(8Z,11Z,14Z)); PA(18:1(12Z)-O(9S,10R)/20:4(5Z,8Z,11Z,14Z)); PA(18:1(12Z)-O(9S,10R)/20:4(8Z,11Z,14Z,17Z)); PA(18:1(12Z)-O(9S,10R)/20:5(5Z,8Z,11Z,14Z,17Z)); PA(18:1(12Z)-O(9S,10R)/21:0); PA(18:1(12Z)-O(9S,10R)/22:0); PA(18:1(12Z)-O(9S,10R)/22:1(13Z)); PA(18:1(12Z)-O(9S,10R)/22:2(13Z,16Z)); PA(18:1(12Z)-O(9S,10R)/22:4(7Z,10Z,13Z,16Z)); PA(18:1(12Z)-O(9S,10R)/22:5(4Z,7Z,10Z,13Z,16Z)); PA(18:1(12Z)-O(9S,10R)/22:5(7Z,10Z,13Z,16Z,19Z)); PA(18:1(12Z)-O(9S,10R)/22:6(4Z,7Z,10Z,13Z,16Z,19Z)); PA(18:1(12Z)-O(9S,10R)/24:0); PA(18:1(12Z)-O(9S,10R)/24:1(15Z)); PA(18:1(12Z)-O(9S,10R)/2:0); PA(18:1(12Z)-O(9S,10R)/8:0); PA(18:1(12Z)-O(9S,10R)/a-13:0); PA(18:1(12Z)-O(9S,10R)/a-15:0); PA(18:1(12Z)-O(9S,10R)/a-17:0); PA(18:1(12Z)-O(9S,10R)/a-21:0); PA(18:1(12Z)-O(9S,10R)/a-25:0); PA(18:1(12Z)-O(9S,10R)/i-12:0); PA(18:1(12Z)-O(9S,10R)/i-13:0); PA(18:1(12Z)-O(9S,10R)/i-14:0); PA(18:1(12Z)-O(9S,10R)/i-15:0); PA(18:1(12Z)-O(9S,10R)/i-16:0); PA(18:1(12Z)-O(9S,10R)/i-17:0); PA(18:1(12Z)-O(9S,10R)/i-18:0); PA(18:1(12Z)-O(9S,10R)/i-19:0); PA(18:1(12Z)-O(9S,10R)/i-20:0); PA(18:1(12Z)-O(9S,10R)/i-21:0); PA(18:1(12Z)-O(9S,10R)/i-22:0); PA(18:1(12Z)-O(9S,10R)/i-24:0); PA(18:1(12Z)-O(9S,10R)/P-16:0); PA(18:1(9Z)-O(12,13)/10:0); PA(18:1(9Z)-O(12,13)/12:0); PA(18:1(9Z)-O(12,13)/13:0); PA(18:1(9Z)-O(12,13)/14:0); PA(18:1(9Z)-O(12,13)/14:1(9Z)); PA(18:1(9Z)-O(12,13)/15:0); PA(18:1(9Z)-O(12,13)/16:0); PA(18:1(9Z)-O(12,13)/16:1(9Z)); PA(18:1(9Z)-O(12,13)/17:0); PA(18:1(9Z)-O(12,13)/18:0); PA(18:1(9Z)-O(12,13)/18:1(11Z)); PA(18:1(9Z)-O(12,13)/18:1(9Z)); PA(18:1(9Z)-O(12,13)/18:2(9Z,11Z)); PA(18:1(9Z)-O(12,13)/18:2(9Z,12Z)); PA(18:1(9Z)-O(12,13)/18:3(6Z,9Z,12Z)); PA(18:1(9Z)-O(12,13)/18:3(9Z,12Z,15Z)); PA(18:1(9Z)-O(12,13)/18:4(6Z,9Z,12Z,15Z)); PA(18:1(9Z)-O(12,13)/19:0); PA(18:1(9Z)-O(12,13)/19:2(10Z,13Z)); PA(18:1(9Z)-O(12,13)/20:0); PA(18:1(9Z)-O(12,13)/20:1(11Z)); PA(18:1(9Z)-O(12,13)/20:2(11Z,14Z)); PA(18:1(9Z)-O(12,13)/20:3(5Z,8Z,11Z)); PA(18:1(9Z)-O(12,13)/20:3(8Z,11Z,14Z)); PA(18:1(9Z)-O(12,13)/20:4(5Z,8Z,11Z,14Z)); PA(18:1(9Z)-O(12,13)/20:4(8Z,11Z,14Z,17Z)); PA(18:1(9Z)-O(12,13)/20:5(5Z,8Z,11Z,14Z,17Z)); PA(18:1(9Z)-O(12,13)/21:0); PA(18:1(9Z)-O(12,13)/22:0); PA(18:1(9Z)-O(12,13)/22:1(13Z)); PA(18:1(9Z)-O(12,13)/22:2(13Z,16Z)); PA(18:1(9Z)-O(12,13)/22:4(7Z,10Z,13Z,16Z)); PA(18:1(9Z)-O(12,13)/22:5(4Z,7Z,10Z,13Z,16Z)); PA(18:1(9Z)-O(12,13)/22:5(7Z,10Z,13Z,16Z,19Z)); PA(18:1(9Z)-O(12,13)/22:6(4Z,7Z,10Z,13Z,16Z,19Z)); PA(18:1(9Z)-O(12,13)/24:0); PA(18:1(9Z)-O(12,13)/24:1(15Z)); PA(18:1(9Z)-O(12,13)/2:0); PA(18:1(9Z)-O(12,13)/8:0); PA(18:1(9Z)-O(12,13)/a-13:0); PA(18:1(9Z)-O(12,13)/a-15:0); PA(18:1(9Z)-O(12,13)/a-17:0); PA(18:1(9Z)-O(12,13)/a-21:0); PA(18:1(9Z)-O(12,13)/a-25:0); PA(18:1(9Z)-O(12,13)/i-12:0); PA(18:1(9Z)-O(12,13)/i-13:0); PA(18:1(9Z)-O(12,13)/i-14:0); PA(18:1(9Z)-O(12,13)/i-15:0); PA(18:1(9Z)-O(12,13)/i-16:0); PA(18:1(9Z)-O(12,13)/i-17:0); PA(18:1(9Z)-O(12,13)/i-18:0); PA(18:1(9Z)-O(12,13)/i-19:0); PA(18:1(9Z)-O(12,13)/i-20:0); PA(18:1(9Z)-O(12,13)/i-21:0); PA(18:1(9Z)-O(12,13)/i-22:0); PA(18:1(9Z)-O(12,13)/i-24:0); PA(18:1(9Z)-O(12,13)/P-16:0); PA(18:1(9Z)/14:0); PA(18:1(9Z)/14:1(9Z)); PA(18:1(9Z)/15:0); PA(18:1(9Z)/16:0); PA(18:1(9Z)/16:1(9Z)); PA(18:1(9Z)/18:0); PA(18:1(9Z)/18:1(12Z)-2OH(9,10)); PA(18:1(9Z)/18:1(12Z)-O(9S,10R)); PA(18:1(9Z)/18:1(9Z)-O(12,13)); PA(18:1(9Z)/18:2(10E,12Z)+=O(9)); PA(18:1(9Z)/18:2(9Z,11E)+=O(13)); PA(18:1(9Z)/18:2(9Z,12Z)); PA(18:1(9Z)/18:3(10,12,15)-OH(9)); PA(18:1(9Z)/18:3(6Z,9Z,12Z)); PA(18:1(9Z)/18:3(9,11,15)-OH(13)); PA(18:1(9Z)/18:3(9Z,12Z,15Z)); PA(18:1(9Z)/18:4(6Z,9Z,12Z,15Z)); PA(18:1(9Z)/20:0); PA(18:1(9Z)/20:1(11Z)); PA(18:1(9Z)/20:2(11Z,14Z)); PA(18:1(9Z)/20:3(5Z,11Z,14Z)-O(8,9)); PA(18:1(9Z)/20:3(5Z,8Z,11Z)); PA(18:1(9Z)/20:3(5Z,8Z,11Z)-O(14R,15S)); PA(18:1(9Z)/20:3(5Z,8Z,14Z)-O(11S,12R)); PA(18:1(9Z)/20:3(6,8,11)-OH(5)); PA(18:1(9Z)/20:3(8Z,11Z,14Z)); PA(18:1(9Z)/20:3(8Z,11Z,14Z)-2OH(5,6)); PA(18:1(9Z)/20:3(8Z,11Z,14Z)-O(5,6)); PA(18:1(9Z)/20:4(5E,8Z,12Z,14Z)-OH(11R)); PA(18:1(9Z)/20:4(5Z,7E,11Z,14Z)-OH(9)); PA(18:1(9Z)/20:4(5Z,8Z,10E,14Z)-OH(12S)); PA(18:1(9Z)/20:4(5Z,8Z,11Z,13E)+=O(15)); PA(18:1(9Z)/20:4(5Z,8Z,11Z,13E)-OH(15S)); PA(18:1(9Z)/20:4(5Z,8Z,11Z,14Z)); PA(18:1(9Z)/20:4(5Z,8Z,11Z,14Z)-OH(16R)); PA(18:1(9Z)/20:4(5Z,8Z,11Z,14Z)-OH(17)); PA(18:1(9Z)/20:4(5Z,8Z,11Z,14Z)-OH(18R)); PA(18:1(9Z)/20:4(5Z,8Z,11Z,14Z)-OH(19S)); PA(18:1(9Z)/20:4(5Z,8Z,11Z,14Z)-OH(20)); PA(18:1(9Z)/20:4(6E,8Z,11Z,13E)-2OH(5S,15S)); PA(18:1(9Z)/20:4(6E,8Z,11Z,14Z)+=O(5)); PA(18:1(9Z)/20:4(6E,8Z,11Z,14Z)-OH(5S)); PA(18:1(9Z)/20:4(6Z,8E,10E,14Z)-2OH(5S,12R)); PA(18:1(9Z)/20:4(7E,9E,11Z,13E)-3OH(5S,6R,15S)); PA(18:1(9Z)/20:4(8Z,11Z,14Z,17Z)); PA(18:1(9Z)/20:4(8Z,11Z,14Z,17Z)-2OH(5S,6R)); PA(18:1(9Z)/20:5(5Z,8Z,10E,14Z,17Z)-OH(12)); PA(18:1(9Z)/20:5(5Z,8Z,11Z,14Z,16E)-OH(18)); PA(18:1(9Z)/20:5(5Z,8Z,11Z,14Z,16E)-OH(18R)); PA(18:1(9Z)/20:5(5Z,8Z,11Z,14Z,17Z)); PA(18:1(9Z)/20:5(6E,8Z,11Z,14Z,17Z)-OH(5)); PA(18:1(9Z)/20:5(7Z,9Z,11E,13E,17Z)-3OH(5,6,15)); PA(18:1(9Z)/22:0); PA(18:1(9Z)/22:1(13Z)); PA(18:1(9Z)/22:2(13Z,16Z)); PA(18:1(9Z)/22:4(7Z,10Z,13Z,16Z)); PA(18:1(9Z)/22:5(4Z,7Z,10Z,13Z,16Z)); PA(18:1(9Z)/22:5(4Z,7Z,10Z,13Z,19Z)-O(16,17)); PA(18:1(9Z)/22:5(7Z,10Z,13Z,16Z,19Z)); PA(18:1(9Z)/22:6(4Z,7Z,10Z,12E,16Z,19Z)-OH(14)); PA(18:1(9Z)/22:6(4Z,7Z,10Z,13E,15E,19Z)-OH(17)); PA(18:1(9Z)/22:6(4Z,7Z,10Z,13Z,16Z,19Z)); PA(18:1(9Z)/22:6(4Z,7Z,11E,13Z,15E,19Z)-2OH(10S,17)); PA(18:1(9Z)/22:6(4Z,8Z,10Z,13Z,16Z,19Z)-OH(7)); PA(18:1(9Z)/22:6(5Z,7Z,10Z,13Z,16Z,19Z)-OH(4)); PA(18:1(9Z)/22:6(5Z,8E,10Z,13Z,15E,19Z)-2OH(7S, 17S)); PA(18:1(9Z)/24:0); PA(18:1(9Z)/24:1(15Z)); PA(18:1(9Z)/5-iso PGF2VI); PA(18:1(9Z)/6 keto-PGF1alpha); PA(18:1(9Z)/LTE4); PA(18:1(9Z)/PGD1); PA(18:1(9Z)/PGD2); PA(18:1(9Z)/PGE1); PA(18:1(9Z)/PGE2); PA(18:1(9Z)/PGF1alpha); PA(18:1(9Z)/PGF2alpha); PA(18:1(9Z)/PGJ2); PA(18:1(9Z)/TXB2); PA(18:2(10E,12Z)+=O(9)/10:0); PA(18:2(10E,12Z)+=O(9)/12:0); PA(18:2(10E,12Z)+=O(9)/13:0); PA(18:2(10E,12Z)+=O(9)/14:0); PA(18:2(10E,12Z)+=O(9)/14:1(9Z)); PA(18:2(10E,12Z)+=O(9)/15:0); PA(18:2(10E,12Z)+=O(9)/16:0); PA(18:2(10E,12Z)+=O(9)/16:1(9Z)); PA(18:2(10E,12Z)+=O(9)/17:0); PA(18:2(10E,12Z)+=O(9)/18:0); PA(18:2(10E,12Z)+=O(9)/18:1(11Z)); PA(18:2(10E,12Z)+=O(9)/18:1(9Z)); PA(18:2(10E,12Z)+=O(9)/18:2(9Z,11Z)); PA(18:2(10E,12Z)+=O(9)/18:2(9Z,12Z)); PA(18:2(10E,12Z)+=O(9)/18:3(6Z,9Z,12Z)); PA(18:2(10E,12Z)+=O(9)/18:3(9Z,12Z,15Z)); PA(18:2(10E,12Z)+=O(9)/18:4(6Z,9Z,12Z,15Z)); PA(18:2(10E,12Z)+=O(9)/19:0); PA(18:2(10E,12Z)+=O(9)/19:2(10Z,13Z)); PA(18:2(10E,12Z)+=O(9)/20:0); PA(18:2(10E,12Z)+=O(9)/20:1(11Z)); PA(18:2(10E,12Z)+=O(9)/20:2(11Z,14Z)); PA(18:2(10E,12Z)+=O(9)/20:3(5Z,8Z,11Z)); PA(18:2(10E,12Z)+=O(9)/20:3(8Z,11Z,14Z)); PA(18:2(10E,12Z)+=O(9)/20:4(5Z,8Z,11Z,14Z)); PA(18:2(10E,12Z)+=O(9)/20:4(8Z,11Z,14Z,17Z)); PA(18:2(10E,12Z)+=O(9)/20:5(5Z,8Z,11Z,14Z,17Z)); PA(18:2(10E,12Z)+=O(9)/21:0); PA(18:2(10E,12Z)+=O(9)/22:0); PA(18:2(10E,12Z)+=O(9)/22:1(13Z)); PA(18:2(10E,12Z)+=O(9)/22:2(13Z,16Z)); PA(18:2(10E,12Z)+=O(9)/22:4(7Z,10Z,13Z,16Z)); PA(18:2(10E,12Z)+=O(9)/22:5(4Z,7Z,10Z,13Z,16Z)); PA(18:2(10E,12Z)+=O(9)/22:5(7Z,10Z,13Z,16Z,19Z)); PA(18:2(10E,12Z)+=O(9)/22:6(4Z,7Z,10Z,13Z,16Z,19Z)); PA(18:2(10E,12Z)+=O(9)/24:0); PA(18:2(10E,12Z)+=O(9)/24:1(15Z)); PA(18:2(10E,12Z)+=O(9)/2:0); PA(18:2(10E,12Z)+=O(9)/8:0); PA(18:2(10E,12Z)+=O(9)/a-13:0); PA(18:2(10E,12Z)+=O(9)/a-15:0); PA(18:2(10E,12Z)+=O(9)/a-17:0); PA(18:2(10E,12Z)+=O(9)/a-21:0); PA(18:2(10E,12Z)+=O(9)/a-25:0); PA(18:2(10E,12Z)+=O(9)/i-12:0); PA(18:2(10E,12Z)+=O(9)/i-13:0); PA(18:2(10E,12Z)+=O(9)/i-14:0); PA(18:2(10E,12Z)+=O(9)/i-15:0); PA(18:2(10E,12Z)+=O(9)/i-16:0); PA(18:2(10E,12Z)+=O(9)/i-17:0); PA(18:2(10E,12Z)+=O(9)/i-18:0); PA(18:2(10E,12Z)+=O(9)/i-19:0); PA(18:2(10E,12Z)+=O(9)/i-20:0); PA(18:2(10E,12Z)+=O(9)/i-21:0); PA(18:2(10E,12Z)+=O(9)/i-22:0); PA(18:2(10E,12Z)+=O(9)/i-24:0); PA(18:2(10E,12Z)+=O(9)/P-16:0); PA(18:2(9Z,11E)+=O(13)/10:0); PA(18:2(9Z,11E)+=O(13)/12:0); PA(18:2(9Z,11E)+=O(13)/13:0); PA(18:2(9Z,11E)+=O(13)/14:0); PA(18:2(9Z,11E)+=O(13)/14:1(9Z)); PA(18:2(9Z,11E)+=O(13)/15:0); PA(18:2(9Z,11E)+=O(13)/16:0); PA(18:2(9Z,11E)+=O(13)/16:1(9Z)); PA(18:2(9Z,11E)+=O(13)/17:0); PA(18:2(9Z,11E)+=O(13)/18:0); PA(18:2(9Z,11E)+=O(13)/18:1(11Z)); PA(18:2(9Z,11E)+=O(13)/18:1(9Z)); PA(18:2(9Z,11E)+=O(13)/18:2(9Z,11Z)); PA(18:2(9Z,11E)+=O(13)/18:2(9Z,12Z)); PA(18:2(9Z,11E)+=O(13)/18:3(6Z,9Z,12Z)); PA(18:2(9Z,11E)+=O(13)/18:3(9Z,12Z,15Z)); PA(18:2(9Z,11E)+=O(13)/18:4(6Z,9Z,12Z,15Z)); PA(18:2(9Z,11E)+=O(13)/19:0); PA(18:2(9Z,11E)+=O(13)/19:2(10Z,13Z)); PA(18:2(9Z,11E)+=O(13)/20:0); PA(18:2(9Z,11E)+=O(13)/20:1(11Z)); PA(18:2(9Z,11E)+=O(13)/20:2(11Z,14Z)); PA(18:2(9Z,11E)+=O(13)/20:3(5Z,8Z,11Z)); PA(18:2(9Z,11E)+=O(13)/20:3(8Z,11Z,14Z)); PA(18:2(9Z,11E)+=O(13)/20:4(5Z,8Z,11Z,14Z)); PA(18:2(9Z,11E)+=O(13)/20:4(8Z,11Z,14Z,17Z)); PA(18:2(9Z,11E)+=O(13)/20:5(5Z,8Z,11Z,14Z,17Z)); PA(18:2(9Z,11E)+=O(13)/21:0); PA(18:2(9Z,11E)+=O(13)/22:0); PA(18:2(9Z,11E)+=O(13)/22:1(13Z)); PA(18:2(9Z,11E)+=O(13)/22:2(13Z,16Z)); PA(18:2(9Z,11E)+=O(13)/22:4(7Z,10Z,13Z,16Z)); PA(18:2(9Z,11E)+=O(13)/22:5(4Z,7Z,10Z,13Z,16Z)); PA(18:2(9Z,11E)+=O(13)/22:5(7Z,10Z,13Z,16Z,19Z)); PA(18:2(9Z,11E)+=O(13)/22:6(4Z,7Z,10Z,13Z,16Z,19Z)); PA(18:2(9Z,11E)+=O(13)/24:0); PA(18:2(9Z,11E)+=O(13)/24:1(15Z)); PA(18:2(9Z,11E)+=O(13)/2:0); PA(18:2(9Z,11E)+=O(13)/8:0); PA(18:2(9Z,11E)+=O(13)/a-13:0); PA(18:2(9Z,11E)+=O(13)/a-15:0); PA(18:2(9Z,11E)+=O(13)/a-17:0); PA(18:2(9Z,11E)+=O(13)/a-21:0); PA(18:2(9Z,11E)+=O(13)/a-25:0); PA(18:2(9Z,11E)+=O(13)/i-12:0); PA(18:2(9Z,11E)+=O(13)/i-13:0); PA(18:2(9Z,11E)+=O(13)/i-14:0); PA(18:2(9Z,11E)+=O(13)/i-15:0); PA(18:2(9Z,11E)+=O(13)/i-16:0); PA(18:2(9Z,11E)+=O(13)/i-17:0); PA(18:2(9Z,11E)+=O(13)/i-18:0); PA(18:2(9Z,11E)+=O(13)/i-19:0); PA(18:2(9Z,11E)+=O(13)/i-20:0); PA(18:2(9Z,11E)+=O(13)/i-21:0); PA(18:2(9Z,11E)+=O(13)/i-22:0); PA(18:2(9Z,11E)+=O(13)/i-24:0); PA(18:2(9Z,11E)+=O(13)/P-16:0); PA(18:2(9Z,11Z)/18:1(12Z)-2OH(9,10)); PA(18:2(9Z,11Z)/18:1(12Z)-O(9S,10R)); PA(18:2(9Z,11Z)/18:1(9Z)-O(12,13)); PA(18:2(9Z,11Z)/18:2(10E,12Z)+=O(9)); PA(18:2(9Z,11Z)/18:2(9Z,11E)+=O(13)); PA(18:2(9Z,11Z)/18:3(10,12,15)-OH(9)); PA(18:2(9Z,11Z)/18:3(9,11,15)-OH(13)); PA(18:2(9Z,11Z)/20:3(5Z,11Z,14Z)-O(8,9)); PA(18:2(9Z,11Z)/20:3(5Z,8Z,11Z)-O(14R,15S)); PA(18:2(9Z,11Z)/20:3(5Z,8Z,14Z)-O(11S,12R)); PA(18:2(9Z,11Z)/20:3(6,8,11)-OH(5)); PA(18:2(9Z,11Z)/20:3(8Z,11Z,14Z)-2OH(5,6)); PA(18:2(9Z,11Z)/20:3(8Z,11Z,14Z)-O(5,6)); PA(18:2(9Z,11Z)/20:4(5E,8Z,12Z,14Z)-OH(11R)); PA(18:2(9Z,11Z)/20:4(5Z,7E,11Z,14Z)-OH(9)); PA(18:2(9Z,11Z)/20:4(5Z,8Z,10E,14Z)-OH(12S)); PA(18:2(9Z,11Z)/20:4(5Z,8Z,11Z,13E)+=O(15)); PA(18:2(9Z,11Z)/20:4(5Z,8Z,11Z,13E)-OH(15S)); PA(18:2(9Z,11Z)/20:4(5Z,8Z,11Z,14Z)-OH(16R)); PA(18:2(9Z,11Z)/20:4(5Z,8Z,11Z,14Z)-OH(17)); PA(18:2(9Z,11Z)/20:4(5Z,8Z,11Z,14Z)-OH(18R)); PA(18:2(9Z,11Z)/20:4(5Z,8Z,11Z,14Z)-OH(19S)); PA(18:2(9Z,11Z)/20:4(5Z,8Z,11Z,14Z)-OH(20)); PA(18:2(9Z,11Z)/20:4(6E,8Z,11Z,13E)-2OH(5S,15S)); PA(18:2(9Z,11Z)/20:4(6E,8Z,11Z,14Z)+=O(5)); PA(18:2(9Z,11Z)/20:4(6E,8Z,11Z,14Z)-OH(5S)); PA(18:2(9Z,11Z)/20:4(6Z,8E,10E,14Z)-2OH(5S,12R)); PA(18:2(9Z,11Z)/20:4(7E,9E,11Z,13E)-3OH(5S,6R,15S)); PA(18:2(9Z,11Z)/20:4(8Z,11Z,14Z,17Z)-2OH(5S,6R)); PA(18:2(9Z,11Z)/20:5(5Z,8Z,10E,14Z,17Z)-OH(12)); PA(18:2(9Z,11Z)/20:5(5Z,8Z,11Z,14Z,16E)-OH(18)); PA(18:2(9Z,11Z)/20:5(5Z,8Z,11Z,14Z,16E)-OH(18R)); PA(18:2(9Z,11Z)/20:5(6E,8Z,11Z,14Z,17Z)-OH(5)); PA(18:2(9Z,11Z)/20:5(7Z,9Z,11E,13E,17Z)-3OH(5,6,15)); PA(18:2(9Z,11Z)/22:5(4Z,7Z,10Z,13Z,19Z)-O(16,17)); PA(18:2(9Z,11Z)/22:6(4Z,7Z,10Z,12E,16Z,19Z)-OH(14)); PA(18:2(9Z,11Z)/22:6(4Z,7Z,10Z,13E,15E,19Z)-OH(17)); PA(18:2(9Z,11Z)/22:6(4Z,7Z,11E,13Z,15E,19Z)-2OH(10S,17)); PA(18:2(9Z,11Z)/22:6(4Z,8Z,10Z,13Z,16Z,19Z)-OH(7)); PA(18:2(9Z,11Z)/22:6(5Z,7Z,10Z,13Z,16Z,19Z)-OH(4)); PA(18:2(9Z,11Z)/22:6(5Z,8E,10Z,13Z,15E,19Z)-2OH(7S, 17S)); PA(18:2(9Z,11Z)/5-iso PGF2VI); PA(18:2(9Z,11Z)/6 keto-PGF1alpha); PA(18:2(9Z,11Z)/LTE4); PA(18:2(9Z,11Z)/PGD1); PA(18:2(9Z,11Z)/PGD2); PA(18:2(9Z,11Z)/PGE1); PA(18:2(9Z,11Z)/PGE2); PA(18:2(9Z,11Z)/PGF1alpha); PA(18:2(9Z,11Z)/PGF2alpha); PA(18:2(9Z,11Z)/PGJ2); PA(18:2(9Z,11Z)/TXB2); PA(18:2(9Z,12Z)/14:0); PA(18:2(9Z,12Z)/14:1(9Z)); PA(18:2(9Z,12Z)/15:0); PA(18:2(9Z,12Z)/16:0); PA(18:2(9Z,12Z)/16:1(9Z)); PA(18:2(9Z,12Z)/18:0); PA(18:2(9Z,12Z)/18:1(11Z)); PA(18:2(9Z,12Z)/18:1(12Z)-2OH(9,10)); PA(18:2(9Z,12Z)/18:1(12Z)-O(9S,10R)); PA(18:2(9Z,12Z)/18:1(9Z)); PA(18:2(9Z,12Z)/18:1(9Z)-O(12,13)); PA(18:2(9Z,12Z)/18:2(10E,12Z)+=O(9)); PA(18:2(9Z,12Z)/18:2(9Z,11E)+=O(13)); PA(18:2(9Z,12Z)/18:2(9Z,12Z)); PA(18:2(9Z,12Z)/18:3(10,12,15)-OH(9)); PA(18:2(9Z,12Z)/18:3(6Z,9Z,12Z)); PA(18:2(9Z,12Z)/18:3(9,11,15)-OH(13)); PA(18:2(9Z,12Z)/18:3(9Z,12Z,15Z)); PA(18:2(9Z,12Z)/18:4(6Z,9Z,12Z,15Z)); PA(18:2(9Z,12Z)/20:0); PA(18:2(9Z,12Z)/20:1(11Z)); PA(18:2(9Z,12Z)/20:2(11Z,14Z)); PA(18:2(9Z,12Z)/20:3(5Z,11Z,14Z)-O(8,9)); PA(18:2(9Z,12Z)/20:3(5Z,8Z,11Z)); PA(18:2(9Z,12Z)/20:3(5Z,8Z,11Z)-O(14R,15S)); PA(18:2(9Z,12Z)/20:3(5Z,8Z,14Z)-O(11S,12R)); PA(18:2(9Z,12Z)/20:3(6,8,11)-OH(5)); PA(18:2(9Z,12Z)/20:3(8Z,11Z,14Z)); PA(18:2(9Z,12Z)/20:3(8Z,11Z,14Z)-2OH(5,6)); PA(18:2(9Z,12Z)/20:3(8Z,11Z,14Z)-O(5,6)); PA(18:2(9Z,12Z)/20:4(5E,8Z,12Z,14Z)-OH(11R)); PA(18:2(9Z,12Z)/20:4(5Z,7E,11Z,14Z)-OH(9)); PA(18:2(9Z,12Z)/20:4(5Z,8Z,10E,14Z)-OH(12S)); PA(18:2(9Z,12Z)/20:4(5Z,8Z,11Z,13E)+=O(15)); PA(18:2(9Z,12Z)/20:4(5Z,8Z,11Z,13E)-OH(15S)); PA(18:2(9Z,12Z)/20:4(5Z,8Z,11Z,14Z)); PA(18:2(9Z,12Z)/20:4(5Z,8Z,11Z,14Z)-OH(16R)); PA(18:2(9Z,12Z)/20:4(5Z,8Z,11Z,14Z)-OH(17)); PA(18:2(9Z,12Z)/20:4(5Z,8Z,11Z,14Z)-OH(18R)); PA(18:2(9Z,12Z)/20:4(5Z,8Z,11Z,14Z)-OH(19S)); PA(18:2(9Z,12Z)/20:4(5Z,8Z,11Z,14Z)-OH(20)); PA(18:2(9Z,12Z)/20:4(6E,8Z,11Z,13E)-2OH(5S,15S)); PA(18:2(9Z,12Z)/20:4(6E,8Z,11Z,14Z)+=O(5)); PA(18:2(9Z,12Z)/20:4(6E,8Z,11Z,14Z)-OH(5S)); PA(18:2(9Z,12Z)/20:4(6Z,8E,10E,14Z)-2OH(5S,12R)); PA(18:2(9Z,12Z)/20:4(7E,9E,11Z,13E)-3OH(5S,6R,15S)); PA(18:2(9Z,12Z)/20:4(8Z,11Z,14Z,17Z)); PA(18:2(9Z,12Z)/20:4(8Z,11Z,14Z,17Z)-2OH(5S,6R)); PA(18:2(9Z,12Z)/20:5(5Z,8Z,10E,14Z,17Z)-OH(12)); PA(18:2(9Z,12Z)/20:5(5Z,8Z,11Z,14Z,16E)-OH(18)); PA(18:2(9Z,12Z)/20:5(5Z,8Z,11Z,14Z,16E)-OH(18R)); PA(18:2(9Z,12Z)/20:5(5Z,8Z,11Z,14Z,17Z)); PA(18:2(9Z,12Z)/20:5(6E,8Z,11Z,14Z,17Z)-OH(5)); PA(18:2(9Z,12Z)/20:5(7Z,9Z,11E,13E,17Z)-3OH(5,6,15)); PA(18:2(9Z,12Z)/22:0); PA(18:2(9Z,12Z)/22:1(13Z)); PA(18:2(9Z,12Z)/22:2(13Z,16Z)); PA(18:2(9Z,12Z)/22:4(7Z,10Z,13Z,16Z)); PA(18:2(9Z,12Z)/22:5(4Z,7Z,10Z,13Z,16Z)); PA(18:2(9Z,12Z)/22:5(4Z,7Z,10Z,13Z,19Z)-O(16,17)); PA(18:2(9Z,12Z)/22:5(7Z,10Z,13Z,16Z,19Z)); PA(18:2(9Z,12Z)/22:6(4Z,7Z,10Z,12E,16Z,19Z)-OH(14)); PA(18:2(9Z,12Z)/22:6(4Z,7Z,10Z,13E,15E,19Z)-OH(17)); PA(18:2(9Z,12Z)/22:6(4Z,7Z,10Z,13Z,16Z,19Z)); PA(18:2(9Z,12Z)/22:6(4Z,7Z,11E,13Z,15E,19Z)-2OH(10S,17)); PA(18:2(9Z,12Z)/22:6(4Z,8Z,10Z,13Z,16Z,19Z)-OH(7)); PA(18:2(9Z,12Z)/22:6(5Z,7Z,10Z,13Z,16Z,19Z)-OH(4)); PA(18:2(9Z,12Z)/22:6(5Z,8E,10Z,13Z,15E,19Z)-2OH(7S, 17S)); PA(18:2(9Z,12Z)/24:0); PA(18:2(9Z,12Z)/24:1(15Z)); PA(18:2(9Z,12Z)/5-iso PGF2VI); PA(18:2(9Z,12Z)/6 keto-PGF1alpha); PA(18:2(9Z,12Z)/LTE4); PA(18:2(9Z,12Z)/PGD1); PA(18:2(9Z,12Z)/PGD2); PA(18:2(9Z,12Z)/PGE1); PA(18:2(9Z,12Z)/PGE2); PA(18:2(9Z,12Z)/PGF1alpha); PA(18:2(9Z,12Z)/PGF2alpha); PA(18:2(9Z,12Z)/PGJ2); PA(18:2(9Z,12Z)/TXB2); PA(18:3(10,12,15)-OH(9)/10:0); PA(18:3(10,12,15)-OH(9)/12:0); PA(18:3(10,12,15)-OH(9)/13:0); PA(18:3(10,12,15)-OH(9)/14:0); PA(18:3(10,12,15)-OH(9)/14:1(9Z)); PA(18:3(10,12,15)-OH(9)/15:0); PA(18:3(10,12,15)-OH(9)/16:0); PA(18:3(10,12,15)-OH(9)/16:1(9Z)); PA(18:3(10,12,15)-OH(9)/17:0); PA(18:3(10,12,15)-OH(9)/18:0); PA(18:3(10,12,15)-OH(9)/18:1(11Z)); PA(18:3(10,12,15)-OH(9)/18:1(9Z)); PA(18:3(10,12,15)-OH(9)/18:2(9Z,11Z)); PA(18:3(10,12,15)-OH(9)/18:2(9Z,12Z)); PA(18:3(10,12,15)-OH(9)/18:3(6Z,9Z,12Z)); PA(18:3(10,12,15)-OH(9)/18:3(9Z,12Z,15Z)); PA(18:3(10,12,15)-OH(9)/18:4(6Z,9Z,12Z,15Z)); PA(18:3(10,12,15)-OH(9)/19:0); PA(18:3(10,12,15)-OH(9)/19:2(10Z,13Z)); PA(18:3(10,12,15)-OH(9)/20:0); PA(18:3(10,12,15)-OH(9)/20:1(11Z)); PA(18:3(10,12,15)-OH(9)/20:2(11Z,14Z)); PA(18:3(10,12,15)-OH(9)/20:3(5Z,8Z,11Z)); PA(18:3(10,12,15)-OH(9)/20:3(8Z,11Z,14Z)); PA(18:3(10,12,15)-OH(9)/20:4(5Z,8Z,11Z,14Z)); PA(18:3(10,12,15)-OH(9)/20:4(8Z,11Z,14Z,17Z)); PA(18:3(10,12,15)-OH(9)/20:5(5Z,8Z,11Z,14Z,17Z)); PA(18:3(10,12,15)-OH(9)/21:0); PA(18:3(10,12,15)-OH(9)/22:0); PA(18:3(10,12,15)-OH(9)/22:1(13Z)); PA(18:3(10,12,15)-OH(9)/22:2(13Z,16Z)); PA(18:3(10,12,15)-OH(9)/22:4(7Z,10Z,13Z,16Z)); PA(18:3(10,12,15)-OH(9)/22:5(4Z,7Z,10Z,13Z,16Z)); PA(18:3(10,12,15)-OH(9)/22:5(7Z,10Z,13Z,16Z,19Z)); PA(18:3(10,12,15)-OH(9)/22:6(4Z,7Z,10Z,13Z,16Z,19Z)); PA(18:3(10,12,15)-OH(9)/24:0); PA(18:3(10,12,15)-OH(9)/24:1(15Z)); PA(18:3(10,12,15)-OH(9)/2:0); PA(18:3(10,12,15)-OH(9)/8:0); PA(18:3(10,12,15)-OH(9)/a-13:0); PA(18:3(10,12,15)-OH(9)/a-15:0); PA(18:3(10,12,15)-OH(9)/a-17:0); PA(18:3(10,12,15)-OH(9)/a-21:0); PA(18:3(10,12,15)-OH(9)/a-25:0); PA(18:3(10,12,15)-OH(9)/i-12:0); PA(18:3(10,12,15)-OH(9)/i-13:0); PA(18:3(10,12,15)-OH(9)/i-14:0); PA(18:3(10,12,15)-OH(9)/i-15:0); PA(18:3(10,12,15)-OH(9)/i-16:0); PA(18:3(10,12,15)-OH(9)/i-17:0); PA(18:3(10,12,15)-OH(9)/i-18:0); PA(18:3(10,12,15)-OH(9)/i-19:0); PA(18:3(10,12,15)-OH(9)/i-20:0); PA(18:3(10,12,15)-OH(9)/i-21:0); PA(18:3(10,12,15)-OH(9)/i-22:0); PA(18:3(10,12,15)-OH(9)/i-24:0); PA(18:3(10,12,15)-OH(9)/P-16:0); PA(18:3(6Z,9Z,12Z)/14:0); PA(18:3(6Z,9Z,12Z)/14:1(9Z)); PA(18:3(6Z,9Z,12Z)/15:0); PA(18:3(6Z,9Z,12Z)/16:0); PA(18:3(6Z,9Z,12Z)/16:1(9Z)); PA(18:3(6Z,9Z,12Z)/18:0); PA(18:3(6Z,9Z,12Z)/18:1(11Z)); PA(18:3(6Z,9Z,12Z)/18:1(12Z)-2OH(9,10)); PA(18:3(6Z,9Z,12Z)/18:1(12Z)-O(9S,10R)); PA(18:3(6Z,9Z,12Z)/18:1(9Z)); PA(18:3(6Z,9Z,12Z)/18:1(9Z)-O(12,13)); PA(18:3(6Z,9Z,12Z)/18:2(10E,12Z)+=O(9)); PA(18:3(6Z,9Z,12Z)/18:2(9Z,11E)+=O(13)); PA(18:3(6Z,9Z,12Z)/18:2(9Z,12Z)); PA(18:3(6Z,9Z,12Z)/18:3(10,12,15)-OH(9)); PA(18:3(6Z,9Z,12Z)/18:3(6Z,9Z,12Z)); PA(18:3(6Z,9Z,12Z)/18:3(9Z,12Z,15Z)); PA(18:3(6Z,9Z,12Z)/18:4(6Z,9Z,12Z,15Z)); PA(18:3(6Z,9Z,12Z)/20:0); PA(18:3(6Z,9Z,12Z)/20:1(11Z)); PA(18:3(6Z,9Z,12Z)/20:2(11Z,14Z)); PA(18:3(6Z,9Z,12Z)/20:3(5Z,11Z,14Z)-O(8,9)); PA(18:3(6Z,9Z,12Z)/20:3(5Z,8Z,11Z)); PA(18:3(6Z,9Z,12Z)/20:3(5Z,8Z,11Z)-O(14R,15S)); PA(18:3(6Z,9Z,12Z)/20:3(5Z,8Z,14Z)-O(11S,12R)); PA(18:3(6Z,9Z,12Z)/20:3(6,8,11)-OH(5)); PA(18:3(6Z,9Z,12Z)/20:3(8Z,11Z,14Z)); PA(18:3(6Z,9Z,12Z)/20:3(8Z,11Z,14Z)-2OH(5,6)); PA(18:3(6Z,9Z,12Z)/20:3(8Z,11Z,14Z)-O(5,6)); PA(18:3(6Z,9Z,12Z)/20:4(5E,8Z,12Z,14Z)-OH(11R)); PA(18:3(6Z,9Z,12Z)/20:4(5Z,7E,11Z,14Z)-OH(9)); PA(18:3(6Z,9Z,12Z)/20:4(5Z,8Z,10E,14Z)-OH(12S)); PA(18:3(6Z,9Z,12Z)/20:4(5Z,8Z,11Z,13E)+=O(15)); PA(18:3(6Z,9Z,12Z)/20:4(5Z,8Z,11Z,13E)-OH(15S)); PA(18:3(6Z,9Z,12Z)/20:4(5Z,8Z,11Z,14Z)); PA(18:3(6Z,9Z,12Z)/20:4(5Z,8Z,11Z,14Z)-OH(16R)); PA(18:3(6Z,9Z,12Z)/20:4(5Z,8Z,11Z,14Z)-OH(17)); PA(18:3(6Z,9Z,12Z)/20:4(5Z,8Z,11Z,14Z)-OH(18R))

Protein: Probable phospholipid-transporting ATPase IM (gene ATP8B4, UniProt Q8TF62, HMDBP01463, locus 15q21.2); also called ATPase class I type 8B member 4 (part 13 of 22)